Path2Models BMID000000142741: Amino sugar and nucleotide sugar metabolism
Organism: Neisseria meningitidis serogroup B (strain M04-240196)
20 reactions and 14 genes.
The model assigns no subsystems; reactions are grouped by the KEGG pathway of their KEGG reaction, so a group may be only a fragment of its pathway. Arrows are two-way because the pipeline did not curate directions.

1. UTP:alpha-D-glucose-1-phosphate uridylyltransferase (MNXR37123_i), EC 2.7.7.9
   H(+) + diphosphate(3-) + UDP-D-glucose(2-) <=> H(+) + UTP (3-) + alpha-D-glucose 1-phosphate(2-)  (intracellular)
   Genes: NMBM04240196_1529

2. alpha-D-Glucose 1-phosphate 1,6-phosphomutase (MNXR34277_i), EC 5.4.2.10, 5.4.2.2, 5.4.2.5, 5.4.2.6, 5.4.2.8
   alpha-D-glucose 6-phosphate(2-) <=> alpha-D-glucose 1-phosphate(2-)  (intracellular)
   Genes: NMBM04240196_1374

3. UTP:N-acetyl-alpha-D-glucosamine-1-phosphate uridylyltransferase (MNXR5200_i), EC 2.7.7.23
   H(+) + diphosphate(3-) + UDP-N-acetyl-alpha-D-glucosamine(2-) <=> H(+) + UTP (3-) + N-acetyl-alpha-D-glucosamine 1-phosphate(2-)  (intracellular)
   Genes: NMBM04240196_0034

4. Acetyl-CoA:D-glucosamine-1-phosphate N-acetyltransferase (MNXR2417_i), EC 2.3.1.157
   H(+) + CoA + N-acetyl-alpha-D-glucosamine 1-phosphate(2-) <=> acetyl-CoA(4-) + alpha-D-glucosamine 1-phosphate(1-)  (intracellular)
   Genes: NMBM04240196_0034

5. D-Glucosamine 1-phosphate 1,6-phosphomutase (MNXR4183_i), EC 5.4.2.10, 5.4.2.2
   alpha-D-glucosamine 1-phosphate(1-) <=> 2-ammonio-2-deoxy-D-glucopyranose 6-phosphate(1-)  (intracellular)
   Genes: NMBM04240196_0541

6. L-glutamine:D-fructose-6-phosphate isomerase (deaminating) (MNXR37162_i), EC 2.6.1.16
   L-glutamine zwitterion + beta-D-fructofuranose 6-phosphate(2-) <=> 2-ammonio-2-deoxy-D-glucopyranose 6-phosphate(1-) + L-glutamate  (intracellular)
   Genes: NMBM04240196_0027

7. D-glucosamine-6-phosphate aminohydrolase (ketol isomerizing) (MNXR37125_i), EC 3.5.99.6
   H2O + 2-ammonio-2-deoxy-D-glucopyranose 6-phosphate(1-) <=> NH4(+) + beta-D-fructofuranose 6-phosphate(2-)  (intracellular)
   Genes: NMBM04240196_0027

8. alpha-D-Glucose 6-phosphate ketol-isomerase (MNXR35757_i), EC 5.3.1.9
   beta-D-fructofuranose 6-phosphate(2-) <=> alpha-D-glucose 6-phosphate(2-)  (intracellular)
   Genes: NMBM04240196_0342 or NMBM04240196_0818

9. ATP:alpha-D-glucose 6-phosphotransferase (MNXR14890_i), EC 2.7.1.1, 2.7.1.2
   H(+) + alpha-D-glucose 6-phosphate(2-) + ADP <=> ATP + alpha-D-glucose  (intracellular)
   Genes: NMBM04240196_0816

10. Polyphosphate:D-glucose 6-phosphotransferase (MNXR14977_i), EC 2.7.1.63
   an oligophosphate + alpha-D-glucose <=> an oligophosphate + alpha-D-glucose 6-phosphate(2-)  (intracellular)
   Genes: NMBM04240196_0816

11. D-mannose 6-phosphate 1,6-phosphomutase (MNXR4351_i), EC 5.4.2.8
   alpha-D-mannose 1-phosphate(2-) <=> D-mannopyranose 6-phosphate(2-)  (intracellular)
   Genes: NMBM04240196_1374

12. UDP-glucose 4-epimerase (MNXR55998_i), EC 5.1.3.2
   UDP-D-glucose(2-) <=> UDP-alpha-D-galactose  (intracellular)
   Genes: NMBM04240196_0085

13. CTP:N-acetylneuraminate cytidylyltransferase (MNXR1223_i), EC 2.7.7.43
   H(+) + diphosphate(3-) + CMP-N-acetyl-beta-neuraminate <=> N-acetylneuraminate + CTP(3-)  (intracellular)
   Genes: NMBM04240196_0081

14. phosphoenolpyruvate:N-acetyl-D-mannosamine C-(1-carboxyvinyl)transferase (phosphate-hydrolysing, 2-carboxy-2-oxoethyl-forming) (MNXR59284_i), EC 2.5.1.56, 4.1.3.19
   H2O + N-acetyl-alpha-D-mannosamine + phosphoenolpyruvate <=> N-acetylneuraminate + phosphate  (intracellular)
   Genes: NMBM04240196_0082

15. CTP:N-glycoloylneuraminate cytidylyltransferase (MNXR15600_i), EC 2.7.7.43
   H(+) + diphosphate(3-) + CMP-N-glycoloyl-beta-neuraminate(2-) <=> N-glycoloylneuraminate + CTP(3-)  (intracellular)
   Genes: NMBM04240196_0081

16. Phosphoenolpyruvate:UDP-N-acetyl-D-glucosamine 1-carboxyvinyl-transferase (MNXR55980_i), EC 2.5.1.7
   UDP-N-acetyl-alpha-D-glucosamine(2-) + phosphoenolpyruvate <=> UDP-N-acetyl-3-O-(1-carboxylatovinyl)-alpha-D-glucosamine + phosphate  (intracellular)
   Genes: NMBM04240196_0011

17. UDP-N-acetylmuramate:NADP+ oxidoreductase (MNXR56251_i), EC 1.1.1.158
   H(+) + NADH(2-) + UDP-N-acetyl-3-O-(1-carboxylatovinyl)-alpha-D-glucosamine <=> UDP-N-acetyl-alpha-D-muramate + NAD(+)  (intracellular)
   Genes: NMBM04240196_1354

18. UDP-N-acetylmuramate:NADP+ oxidoreductase (MNXR55988_i), EC 1.1.1.158
   H(+) + UDP-N-acetyl-3-O-(1-carboxylatovinyl)-alpha-D-glucosamine + NADPH <=> NADP(+) + UDP-N-acetyl-alpha-D-muramate  (intracellular)
   Genes: NMBM04240196_1354

19. chitobiose N-acetylglucosaminohydrolase (MNXR5635_i), EC 3.2.1.52
   N,N'-diacetylchitobiose + H2O <=> 2 N-acetyl-D-glucosamine  (intracellular)
   Genes: NMBM04240196_1635

20. phosphoenolpyruvate:N-acetyl-D-mannosamine-6-phosphate C-(1-carboxyvinyl)transferase (phosphate-hydrolysing, 2-carboxy-2-oxoethyl-forming) (MNXR54955_i), EC 2.5.1.56, 2.5.1.57
   N-acetyl-D-mannosamine-6-phosphate + H2O + phosphoenolpyruvate <=> N-acetylneuraminate-9-phosphate + phosphate  (intracellular)
   Genes: NMBM04240196_0082